A KEGG organism pathway
Organism: Spirosoma endbachense (Prokaryotes > Bacteria > Bacteroidota > Spirosoma) (part 1 of 2)
Projected from a reference pathway through KEGG orthologs, so not all of it need apply to this organism.

Reaction sequence 1
Step 1: beta-D-Glucose 6-phosphate <=> D-Glucono-1,5-lactone 6-phosphate. beta-D-Glucose 6-phosphate + NADP+ <=> D-Glucono-1,5-lactone 6-phosphate + NADPH + H+ (R02736, EC 1.1.1.363, 1.1.1.49). Catalysed by glucose-6-phosphate 1-dehydrogenase: zwf (GJR95_08245). Alternatively: beta-D-Glucose 6-phosphate + NAD+ <=> D-Glucono-1,5-lactone 6-phosphate + NADH + H+ (R10907, EC 1.1.1.363). Catalysed by glucose-6-phosphate 1-dehydrogenase: zwf.
Step 2: D-Glucono-1,5-lactone 6-phosphate <=> 6-Phospho-D-gluconate. D-Glucono-1,5-lactone 6-phosphate + H2O <=> 6-Phospho-D-gluconate (R02035, EC 3.1.1.31). Catalysed by 6-phosphogluconolactonase: pgl (GJR95_08240); 6-phosphogluconolactonase: GJR95_25820.
Step 3: 6-Phospho-D-gluconate <=> D-Ribulose 5-phosphate. 6-Phospho-D-gluconate + NADP+ <=> D-Ribulose 5-phosphate + CO2 + NADPH + H+ (R01528, EC 1.1.1.44). Catalysed by 6-phosphogluconate dehydrogenase: gnd (GJR95_01125), gnd (GJR95_29225). Alternatively: 6-Phospho-D-gluconate + NAD+ <=> D-Ribulose 5-phosphate + CO2 + NADH + H+ (R10221, EC 1.1.1.343). Catalysed by 6-phosphogluconate dehydrogenase: gnd.
Step 4: D-Ribulose 5-phosphate <=> D-Xylulose 5-phosphate (R01529, EC 5.1.3.1). Catalysed by ribulose-phosphate 3-epimerase: GJR95_40425.
Step 5: From the product of step 3: D-Ribulose 5-phosphate <=> D-Ribose 5-phosphate. D-Ribose 5-phosphate <=> D-Ribulose 5-phosphate (R01056, EC 5.3.1.6). Catalysed by ribose 5-phosphate isomerase B: rpiB (GJR95_06960), rpiB (GJR95_08250).
Step 6: D-Ribose 5-phosphate + D-Xylulose 5-phosphate <=> Sedoheptulose 7-phosphate + D-Glyceraldehyde 3-phosphate. Sedoheptulose 7-phosphate + D-Glyceraldehyde 3-phosphate <=> D-Ribose 5-phosphate + D-Xylulose 5-phosphate (R01641, EC 2.2.1.1). Catalysed by transketolase: GJR95_02470, GJR95_02475, GJR95_07300, GJR95_07305, tkt (GJR95_33855), GJR95_35210, GJR95_35215, GJR95_40390, GJR95_40405.
Step 7: Sedoheptulose 7-phosphate + D-Glyceraldehyde 3-phosphate <=> D-Erythrose 4-phosphate + D-Fructose 6-phosphate (R08575, EC 2.2.1.2). Catalysed by transaldolase: fsa (GJR95_20390).
Step 8: D-Erythrose 4-phosphate + D-Xylulose 5-phosphate <=> D-Fructose 6-phosphate + D-Glyceraldehyde 3-phosphate. D-Fructose 6-phosphate + D-Glyceraldehyde 3-phosphate <=> D-Erythrose 4-phosphate + D-Xylulose 5-phosphate (R01067, EC 2.2.1.1). Catalysed by transketolase: GJR95_02470, GJR95_02475, GJR95_07300, GJR95_07305, tkt, GJR95_35210, GJR95_35215, GJR95_40390, GJR95_40405.
Step 9: D-Fructose 6-phosphate <=> alpha-D-Glucose 6-phosphate. alpha-D-Glucose 6-phosphate <=> D-Fructose 6-phosphate (R13199, EC 5.3.1.9). Catalysed by glucose-6-phosphate isomerase: GJR95_03935.
Step 10: alpha-D-Glucose 6-phosphate <=> beta-D-Glucose 6-phosphate (R02739, EC 5.3.1.9). Catalysed by glucose-6-phosphate isomerase: GJR95_03935.

Reaction sequence 2 (genes listed for only part of it)
Step 1: Oxaloacetate + Propanoyl-CoA <=> 2-Methylcitrate. 2-Methylcitrate + CoA <=> Propanoyl-CoA + Oxaloacetate + H2O (R00931, EC 2.3.3.5). Catalysed by 2-methylcitrate synthase: prpC (GJR95_36145).
Step 2: 2-Methylcitrate <=> 2-Methyl-trans-aconitate. Reaction R11263. No gene is listed for this step.
Step 3: 2-Methyl-trans-aconitate <=> (Z)-But-2-ene-1,2,3-tricarboxylate. Reaction R11264. No gene is listed for this step.
Alternative to steps 2-3: 2-Methylcitrate <=> (Z)-But-2-ene-1,2,3-tricarboxylate. 2-Methylcitrate <=> (Z)-But-2-ene-1,2,3-tricarboxylate + H2O (R04424, EC 4.2.1.79). Catalysed by 2-methylcitrate dehydratase: GJR95_36150.
Step 4: (Z)-But-2-ene-1,2,3-tricarboxylate <=> (2S,3R)-3-Hydroxybutane-1,2,3-tricarboxylate. (2S,3R)-3-Hydroxybutane-1,2,3-tricarboxylate <=> (Z)-But-2-ene-1,2,3-tricarboxylate + H2O (R04425, EC 4.2.1.99). Catalysed by aconitate hydratase A / 2-methylisocitrate dehydratase: GJR95_03710.
Step 5: (2S,3R)-3-Hydroxybutane-1,2,3-tricarboxylate <=> Succinate. (2S,3R)-3-Hydroxybutane-1,2,3-tricarboxylate <=> Pyruvate + Succinate (R00409, EC 4.1.3.30). Catalysed by methylisocitrate lyase: prpB (GJR95_36140).
Step 6: Succinate <=> Fumarate. Quinone + Succinate <=> Hydroquinone + Fumarate (R02164, EC 1.3.5.1). Catalysed by succinate dehydrogenase flavoprotein subunit: sdhA (GJR95_26820); succinate dehydrogenase iron-sulfur subunit: GJR95_26815; succinate dehydrogenase cytochrome b subunit: GJR95_17095, GJR95_26825.
Step 7: Fumarate <=> (S)-Malate. (S)-Malate <=> Fumarate + H2O (R01082, EC 4.2.1.2). Catalysed by fumarate hydratase, class II: fumC (GJR95_22940).
Step 8: (S)-Malate <=> Oxaloacetate. (S)-Malate + NAD+ <=> Oxaloacetate + NADH + H+ (R00342, EC 1.1.1.37). Catalysed by malate dehydrogenase: mdh (GJR95_29250). Alternatively: (S)-Malate + Quinone <=> Oxaloacetate + Hydroquinone (R00361, EC 1.1.5.4). Catalysed by malate dehydrogenase (quinone): GJR95_34975.

Reaction sequence 3
Step 1: D-Galacturonate <=> D-Tagaturonate (R01983, EC 5.3.1.12). Catalysed by glucuronate isomerase: uxaC (GJR95_22770), uxaC (GJR95_34935).
Step 2: D-Tagaturonate <=> D-Altronate. D-Altronate + NAD+ <=> D-Tagaturonate + NADH + H+ (R02555, EC 1.1.1.58). Catalysed by tagaturonate reductase: GJR95_22740, GJR95_34945.
Step 3: D-Altronate <=> 2-Dehydro-3-deoxy-D-gluconate. D-Altronate <=> 2-Dehydro-3-deoxy-D-gluconate + H2O (R01540, EC 4.2.1.7). Catalysed by altronate hydrolase: GJR95_13785.
Step 4: 2-Dehydro-3-deoxy-D-gluconate <=> 2-Dehydro-3-deoxy-6-phospho-D-gluconate. ATP + 2-Dehydro-3-deoxy-D-gluconate <=> ADP + 2-Dehydro-3-deoxy-6-phospho-D-gluconate (R01541, EC 2.7.1.45). Catalysed by 2-dehydro-3-deoxygluconokinase: GJR95_22750, GJR95_34930.
Step 5: 2-Dehydro-3-deoxy-6-phospho-D-gluconate <=> Pyruvate + D-Glyceraldehyde 3-phosphate. 2-Dehydro-3-deoxy-6-phospho-D-gluconate <=> D-Glyceraldehyde 3-phosphate + Pyruvate (R05605, EC 4.1.2.14). Catalysed by 2-dehydro-3-deoxyphosphogluconate aldolase / (4S)-4-hydroxy-2-oxoglutarate aldolase: GJR95_22745, eda (GJR95_34820), GJR95_34925.

Reaction sequence 4
Step 1: Acetyl-CoA <=> Acetyl phosphate. Acetyl-CoA + Orthophosphate <=> CoA + Acetyl phosphate (R00230, EC 2.3.1.8). Catalysed by phosphate acetyltransferase: GJR95_16890.
Step 2: Acetyl phosphate <=> Acetate. ATP + Acetate <=> ADP + Acetyl phosphate (R00315, EC 2.7.2.1). Catalysed by acetate kinase: GJR95_16885.

Reaction sequence 5 (genes listed for only part of it)
Step 1: CO2 + D-Ribulose 1,5-bisphosphate <=> 3-Phospho-D-glycerate. Reaction R00024. No gene is listed for this step.
Step 2: 3-Phospho-D-glycerate <=> 3-Phospho-D-glyceroyl phosphate. ATP + 3-Phospho-D-glycerate <=> ADP + 3-Phospho-D-glyceroyl phosphate (R01512, EC 2.7.2.3). Catalysed by phosphoglycerate kinase: pgk (GJR95_15015).
Step 3: 3-Phospho-D-glyceroyl phosphate <=> D-Glyceraldehyde 3-phosphate. D-Glyceraldehyde 3-phosphate + Orthophosphate + NAD+ <=> 3-Phospho-D-glyceroyl phosphate + NADH + H+ (R01061, EC 1.2.1.12). Catalysed by glyceraldehyde 3-phosphate dehydrogenase (phosphorylating): gap (GJR95_02115), GJR95_12665.
Step 4: D-Glyceraldehyde 3-phosphate <=> Glycerone phosphate (R01015, EC 5.3.1.1). Catalysed by triosephosphate isomerase (TIM): GJR95_26280.
Step 5: D-Glyceraldehyde 3-phosphate + Glycerone phosphate <=> D-Fructose 1,6-bisphosphate. D-Fructose 1,6-bisphosphate <=> Glycerone phosphate + D-Glyceraldehyde 3-phosphate (R01068, EC 4.1.2.13). Catalysed by fructose-bisphosphate aldolase, class II: fbaA (GJR95_34455).
Step 6: D-Fructose 1,6-bisphosphate <=> D-Fructose 6-phosphate. D-Fructose 1,6-bisphosphate + H2O <=> D-Fructose 6-phosphate + Orthophosphate (R00762, EC 3.1.3.11). Catalysed by fructose-1,6-bisphosphatase I: GJR95_26130, GJR95_34915.
Step 7: D-Fructose 6-phosphate + D-Glyceraldehyde 3-phosphate <=> D-Erythrose 4-phosphate + D-Xylulose 5-phosphate. Reaction R01067 (GJR95_02470, GJR95_02475, GJR95_07300, GJR95_07305, tkt, GJR95_35210, GJR95_35215, GJR95_40390, GJR95_40405), as in step 8 of reaction sequence 1.
Step 8: D-Erythrose 4-phosphate + Glycerone phosphate <=> Sedoheptulose 1,7-bisphosphate. Sedoheptulose 1,7-bisphosphate <=> Glycerone phosphate + D-Erythrose 4-phosphate (R01829, EC 4.1.2.13). Catalysed by fructose-bisphosphate aldolase, class II: fbaA.
Step 9: From the product of step 7: D-Erythrose 4-phosphate + D-Fructose 6-phosphate <=> Sedoheptulose 7-phosphate + D-Glyceraldehyde 3-phosphate. Reaction R08575 (fsa), as in step 7 of reaction sequence 1.
Step 10: From the product of step 8: Sedoheptulose 1,7-bisphosphate <=> Sedoheptulose 7-phosphate. Reaction R01845. No gene is listed for this step.
Step 11: Sedoheptulose 7-phosphate + D-Glyceraldehyde 3-phosphate <=> D-Ribose 5-phosphate + D-Xylulose 5-phosphate. Reaction R01641 (GJR95_02470, GJR95_02475, GJR95_07300, GJR95_07305, tkt, GJR95_35210, GJR95_35215, GJR95_40390, GJR95_40405), as in step 6 of reaction sequence 1.
Step 12: D-Ribose 5-phosphate <=> D-Ribulose 5-phosphate. Reaction R01056 (rpiB), as in step 5 of reaction sequence 1.
Step 13: From the product of step 11: D-Xylulose 5-phosphate <=> D-Ribulose 5-phosphate. Reaction R01529 (GJR95_40425), as in step 4 of reaction sequence 1.
Step 14: D-Ribulose 5-phosphate <=> D-Ribulose 1,5-bisphosphate. Reaction R01523. No gene is listed for this step.

Reaction sequence 6 (genes listed for only part of it)
Step 1: Acetyl-CoA <=> Pyruvate. Reaction R01196 or R10866. No gene is listed for this step.
Step 2: Pyruvate <=> Phosphoenolpyruvate. Reaction R00199 or R00206. No gene is listed for this step.
Step 3: Phosphoenolpyruvate <=> Oxaloacetate. Reaction R00345. No gene is listed for this step.
Alternative to steps 2-3: Pyruvate <=> Oxaloacetate. ATP + Pyruvate + HCO3- <=> ADP + Orthophosphate + Oxaloacetate (R00344, EC 6.4.1.1). Catalysed by pyruvate carboxylase: GJR95_20700.
Step 4: Oxaloacetate <=> (S)-Malate. Reaction R00342 (mdh), as in step 8 of reaction sequence 2.
Step 5: (S)-Malate <=> Fumarate. Reaction R01082 (fumC), as in step 7 of reaction sequence 2.
Step 6: Fumarate <=> Succinate. Reaction R02164 (sdhA, GJR95_26815, GJR95_17095, GJR95_26825), as in step 6 of reaction sequence 2.
Step 7: Succinate <=> Succinyl-CoA. ATP + Succinate + CoA <=> ADP + Orthophosphate + Succinyl-CoA (R00405, EC 6.2.1.5). Catalysed by succinyl-CoA synthetase alpha subunit: sucD (GJR95_21480); succinyl-CoA synthetase beta subunit: sucC (GJR95_07275).
Step 8: Succinyl-CoA <=> 2-Oxoglutarate. Reaction R01197. No gene is listed for this step.
Step 9: 2-Oxoglutarate <=> Isocitrate. Isocitrate + NADP+ <=> 2-Oxoglutarate + CO2 + NADPH + H+ (R00267, EC 1.1.1.42). Catalysed by isocitrate dehydrogenase: GJR95_09495.
Step 10: Isocitrate <=> cis-Aconitate. Isocitrate <=> cis-Aconitate + H2O (R01900, EC 4.2.1.3). Catalysed by aconitate hydratase: GJR95_03710.
Step 11: cis-Aconitate <=> Citrate. Citrate <=> cis-Aconitate + H2O (R01325, EC 4.2.1.3). Catalysed by aconitate hydratase: GJR95_03710.
Step 12: Citrate <=> (3S)-Citryl-CoA. Reaction R01322. No gene is listed for this step.
Step 13: (3S)-Citryl-CoA <=> Oxaloacetate + Acetyl-CoA. Reaction R00354. No gene is listed for this step.

Reaction sequence 7 (genes listed for only part of it)
Step 1: Sulfate <=> Adenylyl sulfate. ATP + Sulfate <=> Diphosphate + Adenylyl sulfate (R00529, EC 2.7.7.4). Catalysed by sulfate adenylyltransferase subunit 1: GJR95_17850; sulfate adenylyltransferase subunit 2: cysD (GJR95_17845).
Step 2: Adenylyl sulfate <=> 3'-Phosphoadenylyl sulfate. Reaction R00509. No gene is listed for this step.
Step 3: 3'-Phosphoadenylyl sulfate <=> Sulfite. Thioredoxin + 3'-Phosphoadenylyl sulfate <=> Thioredoxin disulfide + Sulfite + Adenosine 3',5'-bisphosphate (R02021, EC 1.8.4.8). Catalysed by phosphoadenosine phosphosulfate reductase: GJR95_17840.
Step 4: Sulfite <=> Hydrogen sulfide. Hydrogen sulfide + 3 NADP+ + 3 H2O <=> Sulfite + 3 NADPH + 3 H+ (R00858, EC 1.8.1.2). Catalysed by sulfite reductase (NADPH) flavoprotein alpha-component: GJR95_19135. Alternatively: Hydrogen sulfide + 6 Oxidized ferredoxin + 3 H2O <=> Sulfite + 6 Reduced ferredoxin + 6 H+ (R00859, EC 1.8.7.1). Catalysed by sulfite reductase (ferredoxin): GJR95_17860.

Reaction sequence 8 (genes listed for only part of it)
Step 1: Phosphoenolpyruvate <=> (2R)-O-Phospho-3-sulfolactate. (2R)-O-Phospho-3-sulfolactate <=> Sulfite + Phosphoenolpyruvate (R07476, EC 4.4.1.19). Catalysed by phosphosulfolactate synthase: GJR95_06640.
Step 2: (2R)-O-Phospho-3-sulfolactate <=> (2R)-3-Sulfolactate. (2R)-O-Phospho-3-sulfolactate + H2O <=> (2R)-3-Sulfolactate + Orthophosphate (R05789, EC 3.1.3.71). Catalysed by 2-phosphosulfolactate phosphatase: GJR95_29550.
Step 3: (2R)-3-Sulfolactate <=> 3-Sulfopyruvate. (2R)-3-Sulfolactate + NAD+ <=> 3-Sulfopyruvate + NADH + H+ (R07136, EC 1.1.1.337, 1.1.1.37). Catalysed by malate dehydrogenase: mdh; L-2-hydroxycarboxylate dehydrogenase (NAD+): GJR95_20605.
Step 4: 3-Sulfopyruvate <=> Sulfoacetaldehyde. Reaction R05774. No gene is listed for this step.
Step 5: Sulfoacetaldehyde <=> Coenzyme M. Reaction R09153. No gene is listed for this step.

Reaction sequence 9 (genes listed for only part of it)
Step 1: D-Ribulose 5-phosphate + Formaldehyde <=> D-arabino-Hex-3-ulose 6-phosphate (R05338, EC 4.1.2.43). Catalysed by 3-hexulose-6-phosphate synthase: GJR95_28840.
Step 2: D-arabino-Hex-3-ulose 6-phosphate <=> D-Fructose 6-phosphate. Reaction R05339. No gene is listed for this step.
Step 3: D-Fructose 6-phosphate <=> D-Fructose 1,6-bisphosphate. ATP + D-Fructose 6-phosphate <=> ADP + D-Fructose 1,6-bisphosphate (R00756, EC 2.7.1.11). Catalysed by 6-phosphofructokinase 1: pfkA (GJR95_15085).
Step 4: D-Fructose 1,6-bisphosphate <=> D-Glyceraldehyde 3-phosphate. Reaction R01068 (fbaA), as in step 5 of reaction sequence 5.

Reaction sequence 10
Step 1: Nitrate <=> Nitrite. Nitrite + H2O + 2 Oxidized ferredoxin <=> Nitrate + 2 Reduced ferredoxin (R00791, EC 1.7.7.2). Catalysed by ferredoxin-nitrate reductase: GJR95_00340.
Step 2: Nitrite <=> Ammonia. Ammonia + 3 NAD+ + 2 H2O <=> Nitrite + 3 NADH + 3 H+ (R00787, EC 1.7.1.15). Catalysed by nitrite reductase (NADH) large subunit: nirB (GJR95_00320); nitrite reductase (NADH) small subunit: nirD (GJR95_00315).

Further reactions
Acetyl-CoA <=> Malonyl-CoA. ATP + Acetyl-CoA + HCO3- <=> ADP + Orthophosphate + Malonyl-CoA (R00742, EC 6.4.1.2). Catalysed by acetyl-CoA carboxylase, biotin carboxylase subunit: accC (GJR95_27690); acetyl-CoA carboxylase carboxyl transferase subunit alpha: GJR95_15735; acetyl-CoA carboxylase carboxyl transferase subunit beta: GJR95_26455; acetyl-CoA carboxylase biotin carboxyl carrier protein: accB (GJR95_27685).
3-Hydroxypropionyl-CoA <=> Propenoyl-CoA. 3-Hydroxypropionyl-CoA <=> Propenoyl-CoA + H2O (R03045, EC 4.2.1.17). Catalysed by 3-hydroxyacyl-CoA dehydrogenase / enoyl-CoA hydratase / 3-hydroxybutyryl-CoA epimerase: GJR95_04205.
Propanoyl-CoA <=> (S)-Methylmalonyl-CoA. ATP + Propanoyl-CoA + HCO3- <=> ADP + Orthophosphate + (S)-Methylmalonyl-CoA (R01859, EC 6.4.1.3). Catalysed by propionyl-CoA carboxylase beta subunit: GJR95_02435.
(S)-Methylmalonyl-CoA <=> (R)-Methylmalonyl-CoA. (R)-Methylmalonyl-CoA <=> (S)-Methylmalonyl-CoA (R02765, EC 5.1.99.1). Catalysed by methylmalonyl-CoA/ethylmalonyl-CoA epimerase: mce (GJR95_22405).
(R)-Methylmalonyl-CoA <=> Succinyl-CoA (R00833, EC 5.4.99.2). Catalysed by methylmalonyl-CoA mutase: scpA (GJR95_19230), GJR95_19235.
Crotonoyl-CoA <=> (S)-3-Hydroxybutanoyl-CoA. (S)-3-Hydroxybutanoyl-CoA <=> Crotonoyl-CoA + H2O (R03026, EC 4.2.1.17). Catalysed by 3-hydroxyacyl-CoA dehydrogenase / enoyl-CoA hydratase / 3-hydroxybutyryl-CoA epimerase: GJR95_04205.
(S)-3-Hydroxybutanoyl-CoA <=> Acetoacetyl-CoA. (S)-3-Hydroxybutanoyl-CoA + NAD+ <=> Acetoacetyl-CoA + NADH + H+ (R01975, EC 1.1.1.35). Catalysed by 3-hydroxyacyl-CoA dehydrogenase / enoyl-CoA hydratase / 3-hydroxybutyryl-CoA epimerase: GJR95_04205; 3-hydroxyacyl-CoA dehydrogenase: GJR95_41240.
Acetoacetyl-CoA <=> Acetyl-CoA. 2 Acetyl-CoA <=> CoA + Acetoacetyl-CoA (R00238, EC 2.3.1.16, 2.3.1.9). Catalysed by acetyl-CoA C-acetyltransferase: GJR95_04210, GJR95_33550; acetyl-CoA acyltransferase: GJR95_27105.
Catechol <=> 2-Hydroxymuconate semialdehyde. Catechol + Oxygen <=> 2-Hydroxymuconate semialdehyde (R00816, EC 1.13.11.2). Catalysed by catechol 2,3-dioxygenase: GJR95_25835.
2-Hydroxymuconate <=> gamma-Oxalocrotonate (R03966, EC 5.3.2.6). Catalysed by 4-oxalocrotonate tautomerase: GJR95_22660, GJR95_36360.
4-Methylcatechol <=> 2-Hydroxy-5-methyl-cis,cis-muconic semialdehyde. 4-Methylcatechol + Oxygen <=> 2-Hydroxy-5-methyl-cis,cis-muconic semialdehyde (R05295, EC 1.13.11.2). Catalysed by catechol 2,3-dioxygenase: GJR95_25835.
2-Hydroxy-5-methyl-cis,cis-muconate <=> 2-Oxo-5-methyl-cis-muconate (R05389, EC 5.3.2.6). Catalysed by 4-oxalocrotonate tautomerase: GJR95_22660, GJR95_36360.
(2S)-Ethylmalonyl-CoA <=> (2R)-Ethylmalonyl-CoA (R09979, EC 5.1.99.1). Catalysed by methylmalonyl-CoA/ethylmalonyl-CoA epimerase: mce.
Oxaloacetate + Acetyl-CoA <=> Citrate. Citrate + CoA <=> Acetyl-CoA + H2O + Oxaloacetate (R00351, EC 2.3.3.1, 2.3.3.5). Catalysed by citrate synthase: GJR95_09045; 2-methylcitrate synthase: prpC.
Isocitrate <=> Oxalosuccinate. Isocitrate + NADP+ <=> Oxalosuccinate + NADPH + H+ (R01899, EC 1.1.1.42). Catalysed by isocitrate dehydrogenase: GJR95_09495.
Oxalosuccinate <=> 2-Oxoglutarate. Oxalosuccinate <=> 2-Oxoglutarate + CO2 (R00268, EC 1.1.1.42). Catalysed by isocitrate dehydrogenase: GJR95_09495.
2-Oxoglutarate <=> L-Glutamate. L-Glutamate + NADP+ + H2O <=> 2-Oxoglutarate + Ammonia + NADPH + H+ (R00248, EC 1.4.1.13, 1.4.1.3). Catalysed by glutamate dehydrogenase (NAD(P)+): GJR95_30425; glutamate synthase (NADPH) large chain: gltB (GJR95_40655); glutamate synthase (NADPH) small chain: gltD (GJR95_40650).
5-Oxopentanoate <=> Glutarate. 5-Oxopentanoate + NAD+ + H2O <=> Glutarate + NADH + H+ (R02401, EC 1.2.1.20). Catalysed by succinate-semialdehyde dehydrogenase / glutarate-semialdehyde dehydrogenase: GJR95_18325, GJR95_29580.
(S)-2-Hydroxyglutarate <=> 2-Oxoglutarate. (S)-2-Hydroxyglutarate + Quinone <=> 2-Oxoglutarate + Hydroquinone (R12217, EC 1.1.5.13). Catalysed by (S)-2-hydroxyglutarate dehydrogenase: lhgO (GJR95_27740).
Glutaryl-CoA <=> Crotonoyl-CoA. Glutaryl-CoA + Electron-transferring flavoprotein <=> Crotonoyl-CoA + Reduced electron-transferring flavoprotein + CO2 (R02488, EC 1.3.8.6). Catalysed by glutaryl-CoA dehydrogenase: GJR95_06515.
L-Lysine <=> D-Lysine (R00460, EC 5.1.1.10). Catalysed by amino-acid racemase: GJR95_36685.
L-2-Aminoadipate 6-semialdehyde <=> L-2-Aminoadipate (R13037). Catalysed by L-aminoadipate-semialdehyde dehydrogenase: GJR95_19995.
Glycine <=> L-Serine. 5,10-Methylenetetrahydrofolate + Glycine + H2O <=> Tetrahydrofolate + L-Serine (R00945, EC 2.1.2.1). Catalysed by glycine hydroxymethyltransferase: GJR95_38355.
Hydroxypyruvate <=> D-Glycerate. D-Glycerate + NAD+ <=> Hydroxypyruvate + NADH + H+ (R01388, EC 1.1.1.29). Catalysed by glycerate dehydrogenase: GJR95_32760.
D-Glycerate <=> 2-Phospho-D-glycerate. D-Glycerate + ATP <=> 2-Phospho-D-glycerate + ADP (R08572, EC 2.7.1.165). Catalysed by glycerate 2-kinase: GJR95_32740.
2-Phospho-D-glycerate <=> Phosphoenolpyruvate. 2-Phospho-D-glycerate <=> Phosphoenolpyruvate + H2O (R00658, EC 4.2.1.11). Catalysed by enolase 1/2/3: GJR95_22435.
Phenylacetyl-CoA <=> 2-(1,2-Epoxy-1,2-dihydrophenyl)acetyl-CoA. Phenylacetyl-CoA + Oxygen + NADPH + H+ <=> 2-(1,2-Epoxy-1,2-dihydrophenyl)acetyl-CoA + H2O + NADP+ (R09838, EC 1.14.13.149). Catalysed by ring-1,2-phenylacetyl-CoA epoxidase subunit PaaE: GJR95_11025, GJR95_25385.
2-(1,2-Epoxy-1,2-dihydrophenyl)acetyl-CoA <=> 2-Oxepin-2(3H)-ylideneacetyl-CoA (R09837, EC 5.3.3.18). Catalysed by 2-(1,2-epoxy-1,2-dihydrophenyl)acetyl-CoA isomerase: GJR95_31660.
3-Oxo-5,6-dehydrosuberyl-CoA <=> 5-Carboxy-2-pentenoyl-CoA. 3-Oxo-5,6-dehydrosuberyl-CoA + CoA <=> 5-Carboxy-2-pentenoyl-CoA + Acetyl-CoA (R09839, EC 2.3.1.223). Catalysed by 2-(1,2-epoxy-1,2-dihydrophenyl)acetyl-CoA isomerase: GJR95_31660.
5-Carboxy-2-pentenoyl-CoA <=> (3S)-3-Hydroxyadipyl-CoA. 5-Carboxy-2-pentenoyl-CoA + H2O <=> (3S)-3-Hydroxyadipyl-CoA (R06942, EC 4.2.1.17). Catalysed by 3-hydroxyacyl-CoA dehydrogenase / enoyl-CoA hydratase / 3-hydroxybutyryl-CoA epimerase: GJR95_04205.
(3S)-3-Hydroxyadipyl-CoA <=> 3-Oxoadipyl-CoA. (3S)-3-Hydroxyadipyl-CoA + NAD+ <=> 3-Oxoadipyl-CoA + NADH + H+ (R06941, EC 1.1.1.157, 1.1.1.35). Catalysed by 3-hydroxybutyryl-CoA dehydrogenase: GJR95_25720; 3-hydroxyacyl-CoA dehydrogenase / enoyl-CoA hydratase / 3-hydroxybutyryl-CoA epimerase: GJR95_04205.
3-Oxoadipyl-CoA <=> Succinyl-CoA. Succinyl-CoA + Acetyl-CoA <=> CoA + 3-Oxoadipyl-CoA (R00829, EC 2.3.1.16, 2.3.1.174). Catalysed by acetyl-CoA acyltransferase: GJR95_27105; 3-oxoadipyl-CoA thiolase: pcaF (GJR95_37930).
Coenzyme M 7-mercaptoheptanoylthreonine-phosphate heterodisulfide <=> Coenzyme B + Coenzyme M. Coenzyme M 7-mercaptoheptanoylthreonine-phosphate heterodisulfide + Dihydromethanophenazine <=> Coenzyme B + Coenzyme M + Methanophenazine (R04540, EC 1.8.98.1). Catalysed by heterodisulfide reductase subunit D: GJR95_29985.
Acetate <=> Acetyl-CoA. ATP + Acetate + CoA <=> AMP + Diphosphate + Acetyl-CoA (R00235, EC 6.2.1.1). Catalysed by acetyl-CoA synthetase: acs (GJR95_08700).
10-Formyltetrahydrofolate <=> 5,10-Methenyltetrahydrofolate. 5,10-Methenyltetrahydrofolate + H2O <=> 10-Formyltetrahydrofolate + H+ (R01655, EC 3.5.4.9). Catalysed by methylenetetrahydrofolate dehydrogenase (NADP+) / methenyltetrahydrofolate cyclohydrolase: GJR95_07070.
5,10-Methenyltetrahydrofolate <=> 5,10-Methylenetetrahydrofolate. 5,10-Methylenetetrahydrofolate + NADP+ <=> 5,10-Methenyltetrahydrofolate + NADPH (R01220, EC 1.5.1.5). Catalysed by methylenetetrahydrofolate dehydrogenase (NADP+) / methenyltetrahydrofolate cyclohydrolase: GJR95_07070.
5,10-Methylenetetrahydrofolate <=> 5-Methyltetrahydrofolate. 5-Methyltetrahydrofolate + NAD+ <=> 5,10-Methylenetetrahydrofolate + NADH + H+ (R07168, EC 1.5.1.54). Catalysed by methylenetetrahydrofolate reductase (NADH): metF (GJR95_08190).
D-Galactonate <=> 2-Dehydro-3-deoxy-D-galactonate. D-Galactonate <=> 2-Dehydro-3-deoxy-D-galactonate + H2O (R03033, EC 4.2.1.6). Catalysed by galactonate dehydratase: GJR95_09400, dgoD (GJR95_34790).
L-Aspartate <=> 4-Phospho-L-aspartate. ATP + L-Aspartate <=> ADP + 4-Phospho-L-aspartate (R00480, EC 2.7.2.4). Catalysed by aspartate kinase: GJR95_28490, GJR95_30505; bifunctional aspartokinase / homoserine dehydrogenase 1: thrA (GJR95_05985).
4-Phospho-L-aspartate <=> L-Aspartate 4-semialdehyde. L-Aspartate 4-semialdehyde + Orthophosphate + NADP+ <=> 4-Phospho-L-aspartate + NADPH + H+ (R02291, EC 1.2.1.11). Catalysed by aspartate-semialdehyde dehydrogenase: GJR95_27435.
L-Ribulose 5-phosphate <=> D-Xylulose 5-phosphate (R05850, EC 5.1.3.4). Catalysed by L-ribulose-5-phosphate 4-epimerase: araD (GJR95_41305).
3-Oxopropanoate <=> Acetyl-CoA. 3-Oxopropanoate + CoA + NAD+ <=> Acetyl-CoA + CO2 + NADH + H+ (R00705, EC 1.2.1.18, 1.2.1.27). Catalysed by malonate-semialdehyde dehydrogenase (acetylating) / methylmalonate-semialdehyde dehydrogenase: mmsA (GJR95_03870).
3-Oxopropanoate <=> Acetyl-CoA. 3-Oxopropanoate + CoA + NADP+ <=> Acetyl-CoA + CO2 + NADPH + H+ (R00706, EC 1.2.1.18). Catalysed by malonate-semialdehyde dehydrogenase (acetylating) / methylmalonate-semialdehyde dehydrogenase: mmsA.
Oxaloacetate <=> Phosphoenolpyruvate. ATP + Oxaloacetate <=> ADP + Phosphoenolpyruvate + CO2 (R00341, EC 4.1.1.49). Catalysed by phosphoenolpyruvate carboxykinase (ATP): pckA (GJR95_26125).
(S)-Malate <=> Pyruvate + CO2. (S)-Malate + NADP+ <=> Pyruvate + CO2 + NADPH + H+ (R00216, EC 1.1.1.40). Catalysed by malate dehydrogenase (oxaloacetate-decarboxylating)(NADP+): GJR95_08230.
2-Oxo-2,3-dihydrofuran-5-acetate <=> 3-Oxoadipate. 2-Oxo-2,3-dihydrofuran-5-acetate + H2O <=> 3-Oxoadipate (R02991, EC 3.1.1.24). Catalysed by 3-oxoadipate enol-lactonase / 4-carboxymuconolactone decarboxylase: pcaD (GJR95_37915).
3-(Methylthio)acryloyl-CoA <=> Methanethiol + Acetaldehyde. 3-(Methylthio)acryloyl-CoA + 2 H2O <=> Acetaldehyde + Methanethiol + CoA + CO2 (R10936, EC 4.2.1.155). Catalysed by (methylthio)acryloyl-CoA hydratase: GJR95_37955.
Thiosulfate <=> Tetrathionate. 2 Thiosulfate + 2 Ferricytochrome c <=> Tetrathionate + 2 Ferrocytochrome c (R00029, EC 1.8.2.2). Catalysed by thiosulfate dehydrogenase: GJR95_04045.
Thiosulfate <=> Sulfate. Thiosulfate + 5 H2O + 8 Ferricytochrome c <=> 2 Sulfate + 8 Ferrocytochrome c + 10 H+ (R10151). Catalysed by sulfane dehydrogenase subunit SoxC: soxC (GJR95_32705); S-disulfanyl-L-cysteine oxidoreductase SoxD: GJR95_32700.
Acetaldehyde <=> Acetate. Acetaldehyde + NAD+ + H2O <=> Acetate + NADH + H+ (R00710, EC 1.2.1.3). Catalysed by aldehyde dehydrogenase (NAD+): GJR95_06730, GJR95_12265.
Acetaldehyde <=> Acetate. Acetaldehyde + NADP+ + H2O <=> Acetate + NADPH + H+ (R00711, EC 1.2.1.-). Catalysed by aldehyde dehydrogenase: GJR95_30815.
Glycolate <=> Glyoxylate. Glycolate + NAD+ <=> Glyoxylate + NADH + H+ (R00717, EC 1.1.1.29). Catalysed by glycerate dehydrogenase: GJR95_32760.
Fumarate + Acetoacetate <=> 4-Fumarylacetoacetate. Acetoacetate + Fumarate <=> 4-Fumarylacetoacetate + H2O (R01364, EC 3.7.1.2). Catalysed by fumarylacetoacetase: fahA (GJR95_09005).
(S)-Malate <=> Glyoxylate. (S)-Malate + CoA <=> Acetyl-CoA + H2O + Glyoxylate (R00472, EC 2.3.3.9). Catalysed by malate synthase: GJR95_18315, GJR95_36180.
Pyruvate <=> Phosphoenolpyruvate. ATP + Pyruvate <=> ADP + Phosphoenolpyruvate (R00200, EC 2.7.1.40). Catalysed by pyruvate kinase: pyk (GJR95_33860).
Pyruvate <=> Acetyl-CoA. Pyruvate + CoA + NAD+ <=> Acetyl-CoA + CO2 + NADH + H+ (R00209, EC 1.2.1.104). Catalysed by pyruvate dehydrogenase E1 component subunit alpha: pdhA (GJR95_10765); pyruvate dehydrogenase E1 component subunit beta: GJR95_25640; pyruvate dehydrogenase E1 component: aceE (GJR95_36160); dihydrolipoyl dehydrogenase: lpdA (GJR95_22470), lpdA (GJR95_28515); pyruvate dehydrogenase E2 component (dihydrolipoyllysine-residue acetyltransferase): GJR95_36165, GJR95_39330.
Pyruvate + Succinate semialdehyde <=> 2,4-Dihydroxyhept-2-enedioate. Succinate semialdehyde + Pyruvate <=> 2,4-Dihydroxyhept-2-enedioate (R01647, EC 4.1.2.52). Catalysed by 4-hydroxy-2-oxoheptanedioate aldolase: GJR95_26790, GJR95_35090.
Succinate semialdehyde <=> Succinate. Succinate semialdehyde + NAD+ + H2O <=> Succinate + NADH + H+ (R00713, EC 1.2.1.16). Catalysed by succinate-semialdehyde dehydrogenase / glutarate-semialdehyde dehydrogenase: GJR95_18325, GJR95_29580.
Succinate semialdehyde <=> Succinate. Succinate semialdehyde + NADP+ + H2O <=> Succinate + NADPH + H+ (R00714, EC 1.2.1.16, 1.2.1.79). Catalysed by succinate-semialdehyde dehydrogenase / glutarate-semialdehyde dehydrogenase: GJR95_18325, GJR95_29580.
(S)-3-Hydroxybutanoyl-CoA <=> Acetoacetyl-CoA. (S)-3-Hydroxybutanoyl-CoA + NADP+ <=> Acetoacetyl-CoA + NADPH + H+ (R01976, EC 1.1.1.157). Catalysed by 3-hydroxybutyryl-CoA dehydrogenase: GJR95_25720.
L-Glutamate <=> L-Glutamine. 2 L-Glutamate + NADP+ <=> L-Glutamine + 2-Oxoglutarate + NADPH + H+ (R00114, EC 1.4.1.13). Catalysed by glutamate synthase (NADPH) large chain: gltB; glutamate synthase (NADPH) small chain: gltD.
L-Glutamate <=> 2-Oxoglutarate. L-Glutamate + NAD+ + H2O <=> 2-Oxoglutarate + Ammonia + NADH + H+ (R00243, EC 1.4.1.3). Catalysed by glutamate dehydrogenase (NAD(P)+): GJR95_30425.

This pathway is Microbial metabolism in diverse environments - Spirosoma endbachense.
KEGG pathway senf01120
Class: Pathway map
